Lipopolysaccharide biosynthesis in an organism or community that the file does not name
Subsystem of bin58.mdl (vicru93/Community-scale-metabolic-modelling-in-AD), a genome-scale metabolic model of an organism or community that the file does not name. It holds 12 reactions and 2 genes.
The model file names no subsystems; reactions are grouped by the subsystem or pathway that their identifiers have in BiGG, VMH, KEGG or MetaCyc, so a group may be only a fragment of its pathway.

reaction | equation | compartment | EC | gene rule | PMID
rxn06729_c0: (R)-3-Hydroxytetradecanoly-[acyl-carrier-protein]:UDP-N-acetyl-glucosamine 3-O-(3-hydroxytetradecanoyl)transferase | UDP-N-acetylglucosamine + H+ + HMA => UDP-3-O-(beta-hydroxymyristoyl)-N-acetylglucosamine + ACP | cytosol | 2.3.1.129 | bin58.fa_assembly.RAST.CDS.118 and bin58.fa_assembly.RAST.CDS.118_mRNA | -
rxn03146_c0: UDP-3-O-[(3R)-3-hydroxymyristoyl]-N-acetylglucosamine amidohydrolase | H2O + UDP-3-O-(beta-hydroxymyristoyl)-N-acetylglucosamine => Acetate + UDP-3-O-(beta-hydroxymyristoyl)-D-glucosamine | cytosol | 3.5.1.108 | - | -
rxn06723_c0: (3R)-3-hydroxymyristoyl-[acyl-carrier protein]:UDP-3-O-[(3R)-3-hydroxymyristoyl]-alpha-D-glucosamine N-acetyltransferase | UDP-3-O-(beta-hydroxymyristoyl)-D-glucosamine + HMA => UDP-2,3-bis(3-hydroxytetradecanoyl)glucosamine + ACP | cytosol | 2.3.1.191 | - | -
rxn03159_c0: UDP-2,3-bis(3-hydroxytetradecanoyl)glucosamine:2,3-bis-(3-hydroxytetradecanoyl)-alpha-D-glucosaminyl-1-phosphate 2,3-bis(3-hydroxytetradecanoyl)-glucosaminyltransferase | UDP-2,3-bis(3-hydroxytetradecanoyl)glucosamine + Lipid X => UDP + Lipid A disaccharide | cytosol | 2.4.1.182 | - | -
rxn03181_c0: ATP:2,3,2',3'-tetrakis(3-hydroxytetradecanoyl)-D-glucosaminyl-beta-D-1,6-glucosaminyl-alpha-phosphate 4-O'-phosphotransferase | Lipid A disaccharide + ATP => Lipid IV(A) + ADP + H+ | cytosol | 2.7.1.130 | - | -
rxn03182_c0: CMP-3-deoxy-D-manno-oct-2-ulosonate:lipid IVA 3-deoxy-D-manno-oct-2-ulosonate transferase | CMP-KDO + Lipid IV(A) => CMP + H+ + KDO-lipid IV(A) | cytosol | 2.4.99.12 | - | -
rxn03439_c0: CMP-3-deoxy-D-manno-oct-2-ulosonate:(KDO)-lipid IVA 3-deoxy-D-manno-oct-2-ulosonate transferase | KDO-lipid IV(A) + CMP-KDO => CMP + H+ + kdo2-lipid iva | cytosol | 2.4.99.13 | - | -
rxn06865_c0: Endotoxin Synthesis (lauroyl transferase) | kdo2-lipid iva + Dodecanoyl-ACP => Lauroyl-KDO2-lipid IV(A) + ACP | cytosol | 2.3.1.241, 2.3.1.- | - | -
rxn03130_c0: UDP-2,3-bis[(3R)-3-hydroxymyristoyl]-alpha-D-glucosamine 2,3-bis[(3R)-3-hydroxymyristoyl]-beta-D-glucosaminyl 1-phosphate phosphohydrolase | H2O + UDP-2,3-bis(3-hydroxytetradecanoyl)glucosamine => 2 H+ + UMP + Lipid X | cytosol | 3.6.1.54 | - | -
rxn02331_c0: phosphoenolpyruvate:D-arabinose-5-phosphate C-(1-carboxyvinyl)transferase (phosphate-hydrolysing, 2-carboxy-2-oxoethyl-forming) | H2O + Phosphoenolpyruvate + D-Arabinose5-phosphate => 3-Deoxy-D-manno-octulosonate8-phosphate + Phosphate | cytosol | 2.5.1.55, 4.1.2.16 | - | -
rxn02404_c0: 3-Deoxy-D-manno-octulosonate-8-phosphate 8-phosphohydrolase | H2O + 3-Deoxy-D-manno-octulosonate8-phosphate => KDO + Phosphate | cytosol | 3.1.3.45 | - | -
rxn02405_c0: CTP:3-deoxy-D-manno-octulosonate cytidylyltransferase | CTP + KDO => CMP-KDO + PPi + H+ | cytosol | 2.7.7.38 | - | -